ROS detoxification in Escherichia coli O157 H str 493 89
Subsystem of AGORA2 Escherichia coli O157 H str 493 89, a genome-scale metabolic model of Escherichia coli O157 H str 493 89, version 2.01. It holds 3 reactions and 7 genes.

1. Superoxide Dismutase (SPODM), EC 1.15.1.1
   2 H+ + 2 superoxide -> Hydrogen peroxide + O2  (cytosol)
   Genes: KEQ_RS0124965 or KEQ_RS0116400 or (KEQ_RS0116450 or KEQ_RS0112965)
   KEGG R00275; MetaNetX MNXR104498

2. hydrogen peroxide reductase (thioredoxin) (THIORDXi), EC 1.11.1.7
   Hydrogen peroxide + Reduced thioredoxin -> 2 H2O + Oxidized thioredoxin  (cytosol)
   Genes: KEQ_RS0100300
   MetaNetX MNXR84323

3. Hydrogen-Peroxide:Hydrogen-Peroxide Oxidoreductase Ec:1.11.1.6 (r0010)
   2 Hydrogen peroxide -> 2 H2O + O2  (cytosol)
   Genes: KEQ_RS0116015 or KEQ_RS0108555
   MetaNetX MNXR1045